2702.458 (emmamglass/bacterialvaginosis_interactions): Chloroalkane and chloroalkene degradation
Organism: Gardnerella vaginalis
3 reactions and 4 genes.
The model file names no subsystems; reactions are grouped by the subsystem or pathway that their identifiers have in BiGG, VMH, KEGG or MetaCyc, so a group may be only a fragment of its pathway.
The model names genes by KEGG entries, such as lfp:Y981_09060. These are probably homologs, not this organism's own genes.

1. Reduced Ferredoxin:Acetylene Oxidoreductase (Atp-Hydrolysing) (rxn06926_c), EC 1.18.6.1
   Ethyne + H2O + ATP + H+ + Reducedferredoxin <-> Ethylene + ADP + Phosphate + Oxidizedferredoxin  (cytosol)
   Genes: lfp:Y981_09060 or mmob:F6R98_04795

2. cis-3-Chloro-2-propene-1-ol:NAD+ oxidoreductase (rxn14089_c), EC 1.1.1.1
   cis-3-Chloro-2-propene-1-ol + NAD <-> cis-3-Chloroallyl aldehyde + NADH + H+  (cytosol)
   Genes: gvg:HMPREF0421_20841 or gvh:HMPREF9231_0240

3. rxn04782 (rxn04782_c), EC 4.1.1.-
   H+ + 3-Oxopropanoate <-> CO2 + Acetaldehyde  (cytosol)